Fatty acid biosynthesis in Neisseria elongata
Subsystem of 495.31 (emmamglass/PATHGENN), a genome-scale metabolic model of Neisseria elongata. It holds 44 reactions and 30 genes.
The model file names no subsystems; reactions are grouped by the subsystem or pathway that their identifiers have in BiGG, VMH, KEGG or MetaCyc, so a group may be only a fragment of its pathway.
Gene identifiers with a prefix, such as ava:Ava_3459, appear to be sequence matches in KEGG and can belong to other species.

1. (3R)-3-Hydroxypalmitoyl-[acyl-carrier-protein]:NADP+ oxidoreductase (rxn31257_c), EC 1.1.1.100, 2.3.1.85, 2.3.1.86
   R-3-hydroxypalmitoyl-acyl-carrierprotein- + NADP + 2 H+ <=> 3-oxohexadecanoyl-acp + NADPH  (cytosol)
   Genes: ava:Ava_3459 or fbt:D770_24330 or cwo:Cwoe_4387 or nel:NELON_04685 or cate:C2869_04280 or sgs:AVL59_00140 or bts:Btus_3057 or nel:NELON_03300 or tti:THITH_04725

2. 3-oxoacyl-[acyl-carrier-protein] synthase (rxn31276_c), EC 2.3.1.179, 2.3.1.180, 2.3.1.41
   Myristoyl-ACP + Malonyl-acyl-carrierprotein- <=> CO2 + 3-oxohexadecanoyl-acp + ACP  (cytosol)
   Genes: nel:NELON_03295 or mum:FCL38_13010 or nel:NELON_01670 or aok:A3BBH6_12050 or nel:NELON_03805 or nel:NELON_03315 or dvn:HQ394_00695

3. Fatty-Acyl-Acp Hydrolase (N-C8:0) (rxn34727_c), EC 3.1.2.-, 3.1.2.14
   Octanoyl-ACP + H2O <=> octanoate + ACP + H+  (cytosol)
   Genes: lrh:LGG_02257

4. Fatty-Acyl-Acp Hydrolase (N-C10:0) (rxn34719_c), EC 3.1.2.-, 3.1.2.14
   Decanoyl-ACP + H2O <=> Decanoate + H+ + ACP  (cytosol)
   Genes: lrh:LGG_02257

5. 3.1.2.21-RXN (rxn37968_c), EC 3.1.2.14
   Dodecanoyl-ACP + H2O <=> ddca + H+ + ACP  (cytosol)
   Genes: lrh:LGG_02257

6. 3-oxo-hexanoyl-[acyl-carrier protein] synthase (rxn38482_c), EC 2.3.1.179, 2.3.1.180, 2.3.1.41
   Malonyl-acyl-carrierprotein- + Butyryl-ACP <=> CO2 + 3-Oxohexanoyl-[acp] + ACP  (cytosol)
   Genes: nel:NELON_03295 or mum:FCL38_13010 or nel:NELON_01670 or aok:A3BBH6_12050 or nel:NELON_03805 or nel:NELON_03315 or dvn:HQ394_00695

7. 3-Hydroxyhexanoyl-[Acyl-Carrier Protein] Reductase (rxn38484_c), EC 1.1.1.100, 2.3.1.85, 2.3.1.86
   D-3-Hydroxyhexanoyl-[acp] + NADP <=> 3-Oxohexanoyl-[acp] + NADPH  (cytosol)
   Genes: ava:Ava_3459 or fbt:D770_24330 or cwo:Cwoe_4387 or nel:NELON_04685 or cate:C2869_04280 or sgs:AVL59_00140 or bts:Btus_3057 or nel:NELON_03300 or tti:THITH_04725

8. 3-oxo-decanoyl-[acyl-carrier protein] synthase (rxn38486_c), EC 2.3.1.179, 2.3.1.180, 2.3.1.41
   Octanoyl-ACP + Malonyl-acyl-carrierprotein- <=> CO2 + 3-oxodecanoyl-acp + ACP  (cytosol)
   Genes: nel:NELON_03295 or mum:FCL38_13010 or nel:NELON_01670 or aok:A3BBH6_12050 or nel:NELON_03805 or nel:NELON_03315 or dvn:HQ394_00695

9. (3R)-3-Hydroxydecanoyl-[acyl-carrier-protein]:NADP+ oxidoreductase (rxn31255_c), EC 1.1.1.100, 2.3.1.85, 2.3.1.86
   (R)-3-Hydroxydecanoyl-[acyl-carrier protein] + NADP <=> 3-oxodecanoyl-acp + NADPH + H+  (cytosol)
   Genes: ava:Ava_3459 or fbt:D770_24330 or cwo:Cwoe_4387 or nel:NELON_04685 or cate:C2869_04280 or sgs:AVL59_00140 or bts:Btus_3057 or nel:NELON_03300 or tti:THITH_04725

10. Beta-Ketoacyl-Acp Synthetase (rxn38490_c), EC 2.3.1.179, 2.3.1.180, 2.3.1.41
   Dodecanoyl-ACP + Malonyl-acyl-carrierprotein- <=> CO2 + 3-oxotetradecanoyl-acp + ACP  (cytosol)
   Genes: nel:NELON_03295 or mum:FCL38_13010 or nel:NELON_01670 or aok:A3BBH6_12050 or nel:NELON_03805 or nel:NELON_03315 or dvn:HQ394_00695

11. 3-Oxo-Meristoyl-[Acyl-Carrier Protein] Reductase (rxn38492_c), EC 1.1.1.100, 2.3.1.85, 2.3.1.86
   HMA + NADP <=> 3-oxotetradecanoyl-acp + NADPH  (cytosol)
   Genes: ava:Ava_3459 or fbt:D770_24330 or cwo:Cwoe_4387 or nel:NELON_04685 or cate:C2869_04280 or sgs:AVL59_00140 or bts:Btus_3057 or nel:NELON_03300 or tti:THITH_04725

12. 3-oxo-octanoyl-[acyl-carrier protein] synthase (rxn38485_c), EC 2.3.1.179, 2.3.1.180, 2.3.1.41
   H+ + Hexanoyl-ACP + Malonyl-acyl-carrierprotein- <=> CO2 + 3-oxooctanoyl-acp + ACP  (cytosol)
   Genes: nel:NELON_03295 or mum:FCL38_13010 or nel:NELON_01670 or aok:A3BBH6_12050 or nel:NELON_03805 or nel:NELON_03315 or dvn:HQ394_00695

13. (3R)-3-Hydroxyoctanoyl-[acyl-carrier-protein]:NADP+ oxidoreductase (rxn31256_c), EC 1.1.1.100, 2.3.1.85, 2.3.1.86
   (R)-3-Hydroxyoctanoyl-[acyl-carrier protein] + NADP <=> 3-oxooctanoyl-acp + NADPH + H+  (cytosol)
   Genes: ava:Ava_3459 or fbt:D770_24330 or cwo:Cwoe_4387 or nel:NELON_04685 or cate:C2869_04280 or sgs:AVL59_00140 or bts:Btus_3057 or nel:NELON_03300 or tti:THITH_04725

14. Acetoacetyl-[Acyl-Carrier Protein] Synthase (rxn37965_c), EC 2.3.1.179, 2.3.1.180, 2.3.1.41
   Acetyl-ACP + Malonyl-acyl-carrierprotein- <=> CO2 + Acetoacetyl-ACP + ACP  (cytosol)
   Genes: nel:NELON_03295 or mum:FCL38_13010 or nel:NELON_01670 or aok:A3BBH6_12050 or nel:NELON_03805 or nel:NELON_03315 or dvn:HQ394_00695

15. (3R)-3-Hydroxybutanoyl-[acyl-carrier protein]:NADP+ oxidoreductase (rxn31254_c), EC 1.1.1.100, 2.3.1.85, 2.3.1.86
   (R)-3-Hydroxybutanoyl-[acyl-carrier protein] + NADP <=> Acetoacetyl-ACP + NADPH  (cytosol)
   Genes: ava:Ava_3459 or fbt:D770_24330 or cwo:Cwoe_4387 or nel:NELON_04685 or cate:C2869_04280 or sgs:AVL59_00140 or bts:Btus_3057 or nel:NELON_03300 or tti:THITH_04725

16. 3-oxo-dodecanoyl-[acyl-carrier protein] synthase (rxn38487_c), EC 2.3.1.179, 2.3.1.180, 2.3.1.41
   Decanoyl-ACP + Malonyl-acyl-carrierprotein- <=> CO2 + 3-oxododecanoyl-acp + ACP  (cytosol)
   Genes: nel:NELON_03295 or mum:FCL38_13010 or nel:NELON_01670 or aok:A3BBH6_12050 or nel:NELON_03805 or nel:NELON_03315 or dvn:HQ394_00695

17. 3-Oxo-Dodecanoyl-[Acyl-Carrier Protein] Reductase (rxn38489_c), EC 1.1.1.100, 2.3.1.85, 2.3.1.86
   D-3-Hydroxydodecanoyl-[acp] + NADP <=> 3-oxododecanoyl-acp + NADPH  (cytosol)
   Genes: ava:Ava_3459 or fbt:D770_24330 or cwo:Cwoe_4387 or nel:NELON_04685 or cate:C2869_04280 or sgs:AVL59_00140 or bts:Btus_3057 or nel:NELON_03300 or tti:THITH_04725

18. 3-Oxoacyl-[Acyl-Carrier-Protein] Synthase Homolog (rxn30096_c), EC 2.3.1.-, 2.3.1.179, 2.3.1.41
   H+ + hexadecanoyl-acp + Malonyl-acyl-carrierprotein- <=> 3-Oxostearoyl-[acp] + CO2 + ACP  (cytosol)
   Genes: nel:NELON_03295 or mum:FCL38_13010 or nel:NELON_01670 or aok:A3BBH6_12050 or nel:NELON_03805 or nel:NELON_03315 or dvn:HQ394_00695

19. FabD (rxn30156_c), EC 2.3.1.39, 2.3.1.85, 2.3.1.86
   H+ + Malonyl-CoA + ACP <=> CoA + Malonyl-acyl-carrierprotein-  (cytosol)
   Genes: nel:NELON_02630 or nzo:SAMEA4504057_1586

20. acetyl-CoA:[acyl-carrier-protein] S-acetyltransferase (rxn05349_c), EC 2.3.1.179, 2.3.1.180, 2.3.1.38
   Acetyl-CoA + ACP => CoA + Acetyl-ACP  (cytosol)

21. Acyl-Coenzyme A Ligase (rxn37337_c), EC 6.2.1.3
   Palmitate + ATP + CoA => Palmitoyl-CoA + PPi + AMP + H+  (cytosol)
   Genes: bgm:CAL15_20670 or nel:NELON_06050 or swi:Swit_0282

22. ACCOACr (rxn38011_c), EC 6.4.1.2
   ATP + Acetyl-CoA + H2CO3 => Malonyl-CoA + ADP + Phosphate + H+  (cytosol)
   Genes: nel:NELON_06760 or nel:NELON_09975 or nel:NELON_09965 or nel:NELON_10675

23. C-acyltransferase(decarboxylating, oxoacyl- and enoyl-reducing) (rxn31275_c), EC 1.3.1.9, 2.3.1.86
   Myristoyl-ACP + NAD <=> (2E)-Tetradecenoyl-[acp] + NADH + 2 H+  (cytosol)
   Genes: nel:NELON_10485

24. C-acyltransferase(decarboxylating, oxoacyl- and enoyl-reducing and (rxn30116_c), EC 1.3.1.10, 2.3.1.85
   NADP + Myristoyl-ACP <=> NADPH + 2 H+ + (2E)-Tetradecenoyl-[acp]  (cytosol)
   Genes: nel:NELON_10485

25. Fatty-Acid Synthase (rxn31326_c), EC 2.3.1.85, 2.3.1.86, 4.2.1.59
   HMA <=> H2O + (2E)-Tetradecenoyl-[acp]  (cytosol)
   Genes: nel:NELON_03810 or nel:NELON_09615 or lpy:FIV34_14805

26. Fatty-Acid Synthase (rxn31323_c), EC 2.3.1.85, 2.3.1.86, 4.2.1.58
   (R)-3-Hydroxyoctanoyl-[acyl-carrier protein] <=> H2O + (2E)-Octenoyl-[acp]  (cytosol)
   Genes: nel:NELON_03810 or nel:NELON_09615 or lpy:FIV34_14805

27. Enoyl-[Acyl-Carrier-Protein] Reductase (Nadph) (N-C8:0) (rxn34718_c), EC 1.3.1.10, 1.3.1.39, 2.3.1.85
   (2E)-Octenoyl-[acp] + NADPH + H+ <=> NADP + Octanoyl-ACP  (cytosol)
   Genes: nel:NELON_10485

28. Trans Oct-2-Enoyl-[Acp] Reductase (rxn25746_c), EC 1.3.1.9, 2.3.1.86
   NAD + Octanoyl-ACP <=> NADH + H+ + (2E)-Octenoyl-[acp]  (cytosol)
   Genes: nel:NELON_10485

29. Fatty-Acid Synthase (rxn31322_c), EC 2.3.1.85, 2.3.1.86, 4.2.1.58
   D-3-Hydroxyhexanoyl-[acp] <=> H2O + (2E)-Hexenoyl-[acp]  (cytosol)
   Genes: nel:NELON_03810 or nel:NELON_09615 or lpy:FIV34_14805

30. Enoyl-[Acyl-Carrier-Protein] Reductase (Nadph) (N-C6:0) (rxn34717_c), EC 1.3.1.10, 1.3.1.39, 2.3.1.85
   (2E)-Hexenoyl-[acp] + NADPH + H+ <=> Hexanoyl-ACP + NADP  (cytosol)
   Genes: nel:NELON_10485

31. Trans Hex-2-Enoyl-[Acp]-Reductase (rxn25745_c), EC 1.3.1.9, 2.3.1.86
   NAD + Hexanoyl-ACP <=> NADH + H+ + (2E)-Hexenoyl-[acp]  (cytosol)
   Genes: nel:NELON_10485

32. Fatty-Acid Synthase (rxn31324_c), EC 2.3.1.85, 2.3.1.86, 4.2.1.58
   (R)-3-Hydroxydecanoyl-[acyl-carrier protein] <=> H2O + H+ + (2E)-Decenoyl-[acp]  (cytosol)
   Genes: nel:NELON_03810 or nel:NELON_09615 or lpy:FIV34_14805

33. 2enoyl-acp reductase (c10:0) (rxn31272_c), EC 1.3.1.9, 2.3.1.86
   NAD + Decanoyl-ACP <=> (2E)-Decenoyl-[acp] + NADH + 2 H+  (cytosol)
   Genes: nel:NELON_10485

34. Enoyl-[Acyl-Carrier-Protein] Reductase (Nadph) (N-C10:0) (rxn34709_c), EC 1.3.1.10, 2.3.1.85
   NADPH + 2 H+ + (2E)-Decenoyl-[acp] <=> NADP + Decanoyl-ACP  (cytosol)
   Genes: nel:NELON_10485

35. decenoyl-[acyl-carrier-protein] delta2-trans-delta3-cis-isomerase (rxn07455_c), EC 5.3.3.14
   (2E)-Decenoyl-[acp] <=> cis-3-Decenoyl-[acyl-carrier protein]  (cytosol)
   Genes: nel:NELON_03810

36. Crotonoyl-[Acyl-Carrier-Protein] Hydratase (rxn31321_c), EC 4.2.1.58
   (R)-3-Hydroxybutanoyl-[acyl-carrier protein] <=> H2O + But-2-enoyl-[acyl-carrier protein]  (cytosol)
   Genes: nel:NELON_03810 or nel:NELON_09615 or lpy:FIV34_14805

37. 2enoyl-acp reductase (c4:0) (rxn31253_c), EC 1.3.1.9, 2.3.1.86
   Butyryl-ACP + NAD <=> But-2-enoyl-[acyl-carrier protein] + NADH + 2 H+  (cytosol)
   Genes: nel:NELON_10485

38. Enoyl-[Acyl-Carrier-Protein] Reductase (Nadph) (N-C4:0) (rxn34716_c), EC 1.3.1.10
   NADPH + 2 H+ + But-2-enoyl-[acyl-carrier protein] <=> NADP + Butyryl-ACP  (cytosol)
   Genes: nel:NELON_10485

39. Fatty-Acid Synthase (rxn31325_c), EC 2.3.1.85, 2.3.1.86, 4.2.1.58
   D-3-Hydroxydodecanoyl-[acp] <=> H2O + (2E)-Dodecenoyl-[acp]  (cytosol)
   Genes: nel:NELON_03810 or nel:NELON_09615 or lpy:FIV34_14805

40. Trans Dodec-2-Enoyl-[Acp] Reductase (rxn25749_c), EC 1.3.1.9, 2.3.1.86
   NAD + Dodecanoyl-ACP <=> (2E)-Dodecenoyl-[acp] + NADH + 2 H+  (cytosol)
   Genes: nel:NELON_10485

41. Enoyl-[Acyl-Carrier-Protein] Reductase (Nadph) (N-C12:0) (rxn34710_c), EC 1.3.1.10, 1.3.1.39, 2.3.1.85
   NADPH + 2 H+ + (2E)-Dodecenoyl-[acp] <=> NADP + Dodecanoyl-ACP  (cytosol)
   Genes: nel:NELON_10485

42. Fatty-Acid Synthase (rxn31327_c), EC 2.3.1.85, 2.3.1.86, 4.2.1.61
   2 H+ + R-3-hydroxypalmitoyl-acyl-carrierprotein- <=> H2O + (2E)-Hexadecenoyl-[acp]  (cytosol)
   Genes: nel:NELON_03810 or nel:NELON_09615 or lpy:FIV34_14805

43. Hexadecanoyl-[Acyl-Carrier Protein:Malonyl-Coa (rxn31887_c), EC 1.3.1.10, 2.3.1.85
   (2E)-Hexadecenoyl-[acp] + NADPH + H+ <=> hexadecanoyl-acp + NADP  (cytosol)
   Genes: nel:NELON_10485

44. 2enoyl-acp reductase (c16:0) (rxn31277_c), EC 1.3.1.9, 2.3.1.86
   NAD + hexadecanoyl-acp <=> NADH + H+ + (2E)-Hexadecenoyl-[acp]  (cytosol)
   Genes: nel:NELON_10485

Genes: ava:Ava_3459, fbt:D770_24330, cwo:Cwoe_4387, nel:NELON_04685, cate:C2869_04280, sgs:AVL59_00140, bts:Btus_3057, nel:NELON_03300, tti:THITH_04725, lrh:LGG_02257, bgm:CAL15_20670, nel:NELON_06050, swi:Swit_0282, nel:NELON_06760, nel:NELON_09975, nel:NELON_09965, nel:NELON_10675, nel:NELON_10485, nel:NELON_03810, nel:NELON_09615, lpy:FIV34_14805, nel:NELON_03295, mum:FCL38_13010, nel:NELON_01670, aok:A3BBH6_12050, nel:NELON_03805, nel:NELON_03315, dvn:HQ394_00695, nel:NELON_02630, nzo:SAMEA4504057_1586